One subsystem of SRR9205656.asm1 (Gibbons-Lab/2021_microbiome_course_data), a genome-scale metabolic model of an organism or community that the file does not name: 4 reactions and 1 gene.
The model file names no subsystems; reactions are grouped by the subsystem or pathway that their identifiers have in BiGG, VMH, KEGG or MetaCyc, so a group may be only a fragment of its pathway.

1. Hydroxymethylglutaryl CoA reductase, EC 1.1.1.34
   CoA + R Mevalonate + 2 NADP+ ⇌ 2 H+ + Hydroxymethylglutaryl CoA + 2 NADPH  (cytosol)

2. Mevalonate kinase  atp, EC 2.7.1.36
   ATP + R Mevalonate → R 5 Phosphomevalonate + ADP + H+  (cytosol)
   Genes: k141_98_12

3. Phosphomevalonate kinase, EC 2.7.4.2
   R 5 Phosphomevalonate + ATP → R 5 Diphosphomevalonate + ADP  (cytosol)

4. Diphosphomevalonate decarboxylase, EC 4.1.1.33
   R 5 Diphosphomevalonate + ATP → ADP + CO2 + Isopentenyl diphosphate + Phosphate  (cytosol)

Subsystem: Sterol Biosynthesis